One subsystem of Marvinbryantia_formatexigens_I_52_DSM_14469 (TobyL98/RP2_gutFBA), a genome-scale metabolic model of Marvinbryantia formatexigens: 17 reactions and 21 genes.

reaction | equation | compartment | EC | gene rule | PMID
aldehyde dehydrogenase (aminoacetaldehyde, nad[c]) | H2O + NAD+ + Aminoacetaldehyde <-> 2 H+ + NADH + Glycine | cytosol | - | 478749.5.peg.1239 | -
acetaldehyde dehydrogenase (acetylating) | CoA + NAD+ + acetaldehyde <-> H+ + Acetyl-CoA + NADH | cytosol | 1.2.1.10 | - | -
Acetyl-CoA:carbon-dioxide ligase (ADP-forming) | Acetyl-CoA + Carboxybiotin-carboxyl-carrier protein -> Holocarboxylase (biotin covalent bound to Lys residue of apoC) + Malonyl-CoA | cytosol | - | (478749.5.peg.28 and 478749.5.peg.29) or 478749.5.peg.4220 | -
Pyruvate-flavodoxin oxidoreductase (EC 1.2.7.-) | Acetyl-CoA + CO2 + Reduced ferredoxin <-> H+ + CoA + pyruvate + Oxidized ferredoxin | cytosol | - | 478749.5.peg.1686 | -
D-lactate dehydrogenase | NAD+ + (R)-lactate <-> H+ + NADH + pyruvate | cytosol | 1.1.1.28 | 478749.5.peg.1757 | -
L-Lactate dehydrogenase, reversible | 2 Ferricytochrome c + (S)-lactate <-> 2 H+ + pyruvate + 2 Ferrocytochrome C | cytosol | - | 478749.5.peg.1191 | -
phosphotransacetylase | Acetyl-CoA + phosphate <-> CoA + Acetyl phosphate | cytosol | 2.3.1.8 | 478749.5.peg.1238 | -
acetate kinase | ATP + acetate <-> ADP + Acetyl phosphate | cytosol | 2.7.2.1, 2.7.2.15 | 478749.5.peg.1237 | -
alcohol dehydrogenase (glycerol) | H+ + NADH + D-Glyceraldehyde <-> NAD+ + Glycerol | cytosol | 1.1.1.21, 1.1.1.72 | (478749.5.peg.1240 and 478749.5.peg.1463) or 478749.5.peg.1940 or 478749.5.peg.3637 | -
alcohol dehydrogenase (butanol) | NAD+ + butanol <-> H+ + NADH + Butanal | cytosol | 1.1.1, 1.1.1.- | 478749.5.peg.1548 or 478749.5.peg.3336 or 478749.5.peg.4160 | -
D-Lactate dehydrogenase irreversible | 2 Ferricytochrome c + (R)-lactate -> 2 H+ + pyruvate + 2 Ferrocytochrome C | cytosol | - | 478749.5.peg.1757 | -
D-lactate dehydrogenase | Ubiquinone-8 + (R)-lactate -> pyruvate + Ubiquinol-8 | cytosol | - | 478749.5.peg.1757 | -
L-Lactate dehydrogenase (ubiquinone) | Ubiquinone-8 + (S)-lactate -> pyruvate + Ubiquinol-8 | cytosol | 1.1.2.3 | 478749.5.peg.1191 | -
L-Lactate dehydrogenase (menaquinone) | Menaquinone 8 + (S)-lactate -> pyruvate + Menaquinol 8 | cytosol | 1.1.2.3 | 478749.5.peg.1191 | -
malic enzyme (NADP) | NADP+ + (S)-malate(2-) -> NADPH + CO2 + pyruvate | cytosol | 1.1.1.40 | 478749.5.peg.1063 | -
methylglyoxal synthase | Dihydroxyacetone phosphate -> phosphate + methylglyoxal | cytosol | 4.2.3.3 | 478749.5.peg.1102 or 478749.5.peg.1462 or 478749.5.peg.1885 | -
lactoylglutathione lyase | methylglyoxal + Reduced glutathione -> (R)-S-lactoylglutathionate(1-) | cytosol | 4.4.1.5 | 478749.5.peg.3412 | -

Genes: 478749.5.peg.1239, 478749.5.peg.28, 478749.5.peg.29, 478749.5.peg.4220, 478749.5.peg.1237, 478749.5.peg.1240, 478749.5.peg.1463, 478749.5.peg.1940, 478749.5.peg.3637, 478749.5.peg.1548, 478749.5.peg.3336, 478749.5.peg.4160, 478749.5.peg.1757, 478749.5.peg.3412, 478749.5.peg.1191, 478749.5.peg.1063, 478749.5.peg.1102, 478749.5.peg.1462, 478749.5.peg.1885, 478749.5.peg.1686, 478749.5.peg.1238

Subsystem: Pyruvate metabolism